Pathway: beta-Lactam resistance - Enterobacter sp. DSM 30060
KEGG pathway ens01501
Organism: Enterobacter sp. DSM 30060 (Prokaryotes > Bacteria > Enterobacteria > Enterobacter)
Derived from the reference map by orthology, which does not show that the pathway is active here.
Class: Human Diseases > Drug resistance: antimicrobial

Interactions and regulation (reference wiring, genes placed by orthology):
* UDPMurNAc(oyl-L-Ala-D-gamma-Glu-L-Lys-D-Ala-D-Ala) inhibits HWQ15_10460 [ampR].
* ompF activates beta-Lactam antibiotics.
* beta-Lactam antibiotics inhibits mrcA, mrdA, ftsI and the complex of HWQ15_08435 [acrB]/HWQ15_13670 [acrB]/HWQ15_14065 [acrB] + acrA/HWQ15_08440 [acrA]/HWQ15_14060 [acrA] + tolC group (tolC, mdtQ, HWQ15_08430 [oprM], HWQ15_19110 [oprM]).
* beta-Lactam antibiotics indirectly activates ampG and oppA group (oppA, oppB, oppC, oppF, HWQ15_16205 [oppA], HWQ15_20630 [oppA], HWQ15_21030 [oppD]).
* oppA group indirectly activates nagZ.
* ampG indirectly activates nagZ.
* nagZ indirectly inhibits HWQ15_10460 [ampR].
* blaACT inhibits beta-Lactam antibiotics.

Genes:
* ompF (HWQ15_16030): porin OmpF [K09476]
* ampG (HWQ15_13475): muropeptide MFS transporter AmpG [K08218]
* nagZ (HWQ15_16790): beta-N-acetylhexosaminidase [K01207; EC 3.2.1.52]
* HWQ15_10460: LysR family transcriptional regulator [K17850]
* HWQ15_16205: oligopeptide ABC transporter substrate-binding protein OppA [K15580]
* HWQ15_20630: peptide ABC transporter substrate-binding protein [K15580]
* oppA (HWQ15_21045): oligopeptide ABC transporter substrate-binding protein OppA [K15580]
* oppB (HWQ15_21040): oligopeptide ABC transporter permease OppB [K15581]
* oppC (HWQ15_21035): oligopeptide ABC transporter permease OppC [K15582]
* HWQ15_21030: ABC transporter ATP-binding protein [K15583]
* oppF (HWQ15_21025): murein tripeptide/oligopeptide ABC transporter ATP binding protein OppF [K10823]
* HWQ15_08440: efflux RND transporter periplasmic adaptor subunit [K03585]
* acrA (HWQ15_13675): multidrug efflux RND transporter periplasmic adaptor subunit AcrA [K03585]
* HWQ15_14060: efflux RND transporter periplasmic adaptor subunit [K03585]
* HWQ15_08435: multidrug efflux RND transporter permease subunit [K18138]
* HWQ15_13670: multidrug efflux RND transporter permease subunit [K18138]
* HWQ15_14065: efflux RND transporter permease subunit [K18138]
* mdtQ (HWQ15_00380): multidrug resistance outer membrane protein MdtQ [K18139]
* HWQ15_08430: TolC family protein [K18139]
* HWQ15_19110: efflux transporter outer membrane subunit [K18139]
* tolC (HWQ15_04555): outer membrane channel protein TolC [K12340]
* mrcA (HWQ15_06265): peptidoglycan glycosyltransferase/peptidoglycan DD-transpeptidase MrcA [K05366; EC 2.4.99.28, 3.4.16.4]
* mrdA (HWQ15_14555): peptidoglycan DD-transpeptidase MrdA [K05515; EC 3.4.16.4]
* ftsI (HWQ15_12060): peptidoglycan glycosyltransferase FtsI [K03587; EC 3.4.16.4]
* ftsI (HWQ15_21630): peptidoglycan glycosyltransferase FtsI [K03587; EC 3.4.16.4]
* blaACT (HWQ15_10455): ACT family cephalosporin-hydrolyzing class [K19215; EC 3.5.2.6]
